One subsystem of Renz2020 - GEM of Human alveolar macrophage with SARS-CoV-2 (MSBIDynamics/HMPV-Host-VBOF), a genome-scale metabolic model of an organism or community that the file does not name: 28 reactions.
The model file names no subsystems; reactions are grouped by the subsystem or pathway that their identifiers have in BiGG, VMH, KEGG or MetaCyc, so a group may be only a fragment of its pathway.

reaction | equation | compartment | EC | gene rule | PMID
Aldo-keto reductase family 1, member C4 (chlordecone reductase; 3-alpha hydroxysteroid dehydrogenase, type I; dihydrodiol dehydrogenase 4) | H+ + Nicotinamide adenine dinucleotide - reduced + 7alpha-Hydroxy-5beta-cholestan-3-one => Nicotinamide adenine dinucleotide + 3alpha,7alpha-Dihydroxy-5beta-cholestane | cytoplasm | 1.1.1.50 | - | -
Aldo-keto reductase family 1, member C4 (chlordecone reductase; 3-alpha hydroxysteroid dehydrogenase, type I; dihydrodiol dehydrogenase 4) | H+ + Nicotinamide adenine dinucleotide - reduced + 7alpha,12alpha-Dihydroxy-5beta-cholestan-3-one => Nicotinamide adenine dinucleotide + 3alpha,7alpha,12alpha-Trihydroxy-5beta-cholestane | cytoplasm | 1.1.1.50 | - | -
Hydroxy-delta-5-steroid dehydrogenase, 3 beta- and steroid delta-isomerase 7 | Nicotinamide adenine dinucleotide + 7 alpha-Hydroxycholesterol => H+ + Nicotinamide adenine dinucleotide - reduced + 7alpha-Hydroxycholest-4-en-3-one | endoplasmic_reticulum | 1.1.1.181 | - | -
Hydroxy-delta-5-steroid dehydrogenase, 3 beta- and steroid delta-isomerase 7 | Nicotinamide adenine dinucleotide phosphate + 7 alpha-Hydroxycholesterol => H+ + Nicotinamide adenine dinucleotide phosphate - reduced + 7alpha-Hydroxycholest-4-en-3-one | endoplasmic_reticulum | 1.1.1.181 | - | -
5-beta-cholestane-3-alpha,7-alpha,12-alpha-triol 27-hydroxylase | H+ + Nicotinamide adenine dinucleotide phosphate - reduced + O2 + 3alpha,7alpha,12alpha-Trihydroxy-5beta-cholestane => H2O + Nicotinamide adenine dinucleotide phosphate + 3alpha,7alpha,12alpha,26-Tetrahydroxy-5beta-cholestane | mitochondrion | 1.14.13.15 | - | -
5-beta-cholestane-3-alpha,7-alpha,12-alpha-triol 27-hydroxylase | Nicotinamide adenine dinucleotide phosphate + 3alpha,7alpha,12alpha,26-Tetrahydroxy-5beta-cholestane => H+ + Nicotinamide adenine dinucleotide phosphate - reduced + 3alpha,7alpha,12alpha-Trihydroxy-5beta-cholestan-26-al | mitochondrion | - | - | -
5-beta-cholestane-3-alpha,7-alpha,12-alpha-triol 27-hydroxylase | Nicotinamide adenine dinucleotide phosphate - reduced + O2 + 3alpha,7alpha,12alpha-Trihydroxy-5beta-cholestan-26-al => H2O + Nicotinamide adenine dinucleotide phosphate + 3alpha,7alpha,12alpha-Trihydroxy-5beta-cholestanoate | mitochondrion | 1.14.13.15 | - | -
5-beta-cytochrome P450, family 27, subfamily A, polypeptide 1 | H+ + Nicotinamide adenine dinucleotide phosphate - reduced + O2 + 3alpha,7alpha-Dihydroxy-5beta-cholestane => H2O + Nicotinamide adenine dinucleotide phosphate + 3alpha,7alpha,26-Trihydroxy-5beta-cholestane | mitochondrion | 1.14.13.15 | - | -
5-beta-cytochrome P450, family 27, subfamily A, polypeptide 1 | H+ + Nicotinamide adenine dinucleotide phosphate - reduced + O2 + 3alpha,7alpha,26-Trihydroxy-5beta-cholestane => 2 H2O + Nicotinamide adenine dinucleotide phosphate + 3alpha,7alpha-Dihydroxy-5beta-cholestan-26-al | mitochondrion | - | - | -
Cytochrome P450 27 | Nicotinamide adenine dinucleotide phosphate - reduced + O2 + 3alpha,7alpha-Dihydroxy-5beta-cholestan-26-al => 3alpha,7alpha-Dihydroxy-5beta-cholestanate + H2O + Nicotinamide adenine dinucleotide phosphate | mitochondrion | 1.14.13.15 | - | -
Cytochrome P450 27 | Chsterol c + H+ + Nicotinamide adenine dinucleotide phosphate - reduced + O2 => H2O + Nicotinamide adenine dinucleotide phosphate + 27-Hydroxycholesterol | mitochondrion | 1.14.13.15 | - | -
Oxysterol 7alpha-hydroxylase | H+ + Nicotinamide adenine dinucleotide phosphate - reduced + O2 + 25-Hydroxycholesterol => H2O + Nicotinamide adenine dinucleotide phosphate + 7-alpha,25-Dihydroxycholesterol | endoplasmic_reticulum | 1.14.13.100 | - | -
Oxysterol 7alpha-hydroxylase | H+ + Nicotinamide adenine dinucleotide phosphate - reduced + O2 + 27-Hydroxycholesterol => H2O + Nicotinamide adenine dinucleotide phosphate + 7-alpha,27-Dihydroxycholesterol | endoplasmic_reticulum | 1.14.13.17 | - | -
Very-long-chain-fatty-acid-CoA ligase | ATP + Coenzyme A + 3alpha,7alpha-Dihydroxy-5beta-cholestanate => AMP + 3alpha,7alpha-Dihydroxy-5beta-cholestanoyl-CoA + Diphosphate | peroxisome | 6.2.1.7 | - | -
Alpha-methylacyl-CoA racemase (reductase) | 3alpha,7alpha-Dihydroxy-5beta-cholestanoyl-CoA + 0.5 O2 => 3alpha,7alpha-Dihydroxy-5beta-cholest-24-enoyl-CoA + H2O | peroxisome | - | - | -
Acyl-Coenzyme A oxidase 2, branched chain | 3alpha,7alpha-Dihydroxy-5beta-cholest-24-enoyl-CoA + Flavin adenine dinucleotide reduced + 0.5 O2 => Flavin adenine dinucleotide oxidized + 3alpha,7alpha,24-Trihydroxy-5beta-cholestanoyl-CoA | peroxisome | - | - | -
Hydroxysteroid (17-beta) dehydrogenase 4 | H+ + Nicotinamide adenine dinucleotide phosphate - reduced + O2 + 3alpha,7alpha,24-Trihydroxy-5beta-cholestanoyl-CoA => 3alpha,7alpha,12alpha,26-Tetrahydroxy-5beta-cholestane + 2 H2O + Nicotinamide adenine dinucleotide phosphate | peroxisome | - | - | -
Peroxisomal thiolase 2 | Coenzyme A + 3alpha,7alpha,12alpha,26-Tetrahydroxy-5beta-cholestane => Chenodeoxyglycocholoyl-CoA + Propanoyl-CoA | peroxisome | - | - | -
Peroxisomal thiolase 2 | Coenzyme A + 3alpha,7alpha-Dihydroxy-5beta-cholestanoyl-CoA + O2 => Chenodeoxycholoyl coenzyme a + H2O + Propanoyl-CoA | peroxisome | - | - | -
Very-long-chain-fatty-acid-CoA ligase | ATP + Coenzyme A + 3alpha,7alpha-Dihydroxy-5beta-cholestanate => AMP + 3alpha,7alpha-Dihydroxy-5beta-cholestanoyl-CoA + Diphosphate | endoplasmic_reticulum | 6.2.1.7 | - | -
Alpha-methylacyl-CoA racemase (reductase) | 3alpha,7alpha-Dihydroxy-5beta-cholestanoyl-CoA + 0.5 O2 => 3alpha,7alpha-Dihydroxy-5beta-cholest-24-enoyl-CoA + H2O | endoplasmic_reticulum | - | - | -
Very-long-chain-fatty-acid-CoA ligase | ATP + Coenzyme A + 3alpha,7alpha,12alpha-Trihydroxy-5beta-cholestanoate => AMP + 3alpha,7alpha,12alpha-Trihydroxy-5beta-cholestanoyl-CoA + Diphosphate | peroxisome | 6.2.1.7 | - | -
Alpha-methylacyl-CoA racemase | 3alpha,7alpha,12alpha-Trihydroxy-5beta-cholestanoyl-CoA => 3alpha,7alpha,12alpha-Trihydroxy-5beta-cholestanoyl-CoA(S) | peroxisome | - | - | -
Acyl-Coenzyme A oxidase 2, branched chain | 3alpha,7alpha,12alpha-Trihydroxy-5beta-cholestanoyl-CoA(S) + Flavin adenine dinucleotide reduced + O2 => 3alpha,7alpha,12alpha-Trihydroxy-5beta-cholest-24-enoyl-CoA + Flavin adenine dinucleotide oxidized + 2 H2O | peroxisome | - | - | -
Hydroxysteroid (17-beta) dehydrogenase 4 | 3alpha,7alpha,12alpha-Trihydroxy-5beta-cholest-24-enoyl-CoA + H+ + Nicotinamide adenine dinucleotide phosphate - reduced + O2 => 3alpha,7alpha,12alpha-Trihydroxy-5beta-24-oxocholestanoyl-CoA + H2O + Nicotinamide adenine dinucleotide phosphate | peroxisome | - | - | -
Peroxisomal thiolase 2 | 3alpha,7alpha,12alpha-Trihydroxy-5beta-24-oxocholestanoyl-CoA + Coenzyme A => Choloyl-CoA(4-) + Propanoyl-CoA | peroxisome | 2.3.1.176 | - | -
Very-long-chain-fatty-acid-CoA ligase | ATP + Coenzyme A + 3alpha,7alpha,12alpha-Trihydroxy-5beta-cholestanoate => AMP + 3alpha,7alpha,12alpha-Trihydroxy-5beta-cholestanoyl-CoA + Diphosphate | endoplasmic_reticulum | 6.2.1.7 | - | -
Alpha-methylacyl-CoA racemase | 3alpha,7alpha,12alpha-Trihydroxy-5beta-cholestanoyl-CoA => 3alpha,7alpha,12alpha-Trihydroxy-5beta-cholestanoyl-CoA(S) | endoplasmic_reticulum | - | - | -

Subsystem: Bile Acid Biosynthesis